v4.1.2 (Halion1/dFBA-Y.lipo): Transport, ER membrane
Organism: Yarrowia lipolytica
3 reactions.

- diglyceride [cytoplasm] <=> diglyceride [endoplasmic reticulum membrane]. diglyceride transport, cytoplasm-ER membrane, no gene assigned. Collapsed lipid metabolism
- 1-phosphatidyl-1D-myo-inositol [cytoplasm] <=> 1-phosphatidyl-1D-myo-inositol [endoplasmic reticulum membrane]. 1-phosphatidyl-1D-myo-inositol transport, cytoplasm-ER membrane, no gene assigned. Collapsed lipid metabolism
- linoleoyl-CoA [cytoplasm] <=> linoleoyl-CoA [endoplasmic reticulum membrane]. linoleoyl-CoA transport, cytoplasm-ER membrane, no gene assigned. Manual curation from iYali4